Pathway: Glyoxylate and dicarboxylate metabolism - Candidatus Arthromitus sp. SFB-mouse-NL
KEGG pathway aso00630
Organism: Candidatus Arthromitus sp. SFB-mouse-NL (Prokaryotes > Bacteria > Clostridia > Neoarthromitus)
The steps and any description are KEGG's general ones. This genome's genes are matched to them by orthology.
Class: Metabolism > Carbohydrate metabolism

Reactions
Hydrogen peroxide => Oxygen. 2 Hydrogen peroxide <=> Oxygen + 2 H2O (R00009, EC 1.11.1.6). Catalysed by catalase: katA (SFBmNL_01237).
Glycine => L-Serine. 5,10-Methylenetetrahydrofolate + Glycine + H2O <=> Tetrahydrofolate + L-Serine (R00945, EC 2.1.2.1). Catalysed by glycine hydroxymethyltransferase: glyA (SFBmNL_00926).
Hydroxypyruvate => D-Glycerate. D-Glycerate + NAD+ <=> Hydroxypyruvate + NADH + H+ (R01388, EC 1.1.1.29). Catalysed by glycerate dehydrogenase: SFBmNL_01115.
Glycolate <=> Glyoxylate. Glycolate + NAD+ <=> Glyoxylate + NADH + H+ (R00717, EC 1.1.1.29). Catalysed by glycerate dehydrogenase: SFBmNL_01115.
L-Glutamate => L-Glutamine. ATP + L-Glutamate + Ammonia <=> ADP + Orthophosphate + L-Glutamine (R00253, EC 6.3.1.2). Catalysed by glutamine synthetase: SFBmNL_01613.
N-Formylderivatives => Formate. L-Formylkynurenine + H2O <=> Formate + L-Kynurenine (R01959, EC 3.5.1.9). Catalysed by arylformamidase: SFBmNL_00432.
